trehalose biosynthesis III in an organism or community that the file does not name
Subsystem of GCA_003697165.2 (dienerlab/2026_strain_course), a genome-scale metabolic model of an organism or community that the file does not name. It holds 6 reactions and 1 gene.

- H2O + Trehalose 6-phosphate → Phosphate + TRHL in the cytosol. Trehalose-6-phosphate phosphohydrolase (EC 3.1.3.12), encoded by CP033092_2_1999. KEGG R02778, R06228; MetaNetX MNXR104926.
- H2O + 6-O-mycolyl-trehalose-6-phosphate-c0 → Phosphate + alpha,alpha'-Trehalose 6-mycolate in the cytosol. 6-O-mycolyl-trehalose-6-phosphatase (EC 3.1.3.12), encoded by CP033092_2_1999.
- H2O + 6-O-cis-methoxy-mycolyl-trehalose 6-phosphate → Phosphate + trehalose-cis-methoxy-mono-mycolate in the cytosol. 6-O-cis-methoxy-mycolyl-trehalose-6-phosphatase (EC 3.1.3.12), encoded by CP033092_2_1999.
- H2O + 6-O-trans-methoxy-mycolyl-trehalose 6-phosphate → Phosphate + trehalose-trans-methoxy-mono-mycolate in the cytosol. 6-O-trans-methoxy-mycolyl-trehalose-6-phosphatase (EC 3.1.3.12), encoded by CP033092_2_1999.
- H2O + 6-O-cis-keto-mycolyl-trehalose 6-phosphate → Phosphate + trehalose-cis-keto-mono-mycolate in the cytosol. 6-O-cis-keto-mycolyl-trehalose-6-phosphatase (EC 3.1.3.12), encoded by CP033092_2_1999.
- H2O + 6-O-trans-keto-mycolyl-trehalose 6-phosphate → Phosphate + trehalose-trans-keto-mono-mycolate in the cytosol. 6-O-trans-keto-mycolyl-trehalose-6-phosphatase (EC 3.1.3.12), encoded by CP033092_2_1999.